AGORA2 Lactobacillus sakei subsp sakei 23K: genome-scale metabolic model of Lactobacillus sakei subsp sakei 23K (version 2.01)
AGORA2 reconstructs the metabolism of human-associated microbes: drafts from KBase/ModelSEED refined with the DEMETER pipeline (Heinken et al. 2023, PMID 36658342).

The model has 1071 reactions, 962 metabolites and 576 genes. Metabolites by compartment: cytoplasm 828, extracellular 134.
Reactions are grouped by the subsystem they have in other AGORA2 strains.

Subsystems (reactions, genes):
- Glycerophospholipid metabolism: 158, 18
- Exchange/demand reaction: 148, 113
- Transport, extracellular: 143, 102
- Fatty acid synthesis: 106, 8
- Cell wall biosynthesis: 68, 23
- Nucleotide interconversion: 54, 32
- Glycolysis/gluconeogenesis: 29, 30
- Pyrimidine synthesis: 23, 19
- Folate metabolism: 19, 16
- Peptide metabolism: 18, 2
- Pentose phosphate pathway: 18, 15
- Pyruvate metabolism: 14, 21
- Arginine and proline metabolism: 12, 10
- Aminosugar metabolism: 12, 14
- Ubiquinone and other terpenoid-quinone biosynthesis: 12, 1
- Purine synthesis: 11, 14
- Fatty acid oxidation: 10, 5
- Vitamin B12 metabolism: 10, 0
- Purine catabolism: 9, 8
- CoA synthesis: 9, 7
- Glycine, serine, alanine, and threonine metabolism: 9, 6
- NAD metabolism: 9, 6
- Heme synthesis: 8, 0
- Thiamine metabolism: 8, 12
- Pentose and glucuronate interconversions: 7, 7
- Valine, leucine, and isoleucine metabolism: 7, 4
- Alanine and aspartate metabolism: 7, 8
- Phenylalanine metabolism: 7, 6
- Fructose and mannose metabolism: 7, 5
- Starch and sucrose metabolism: 6, 4
- Pyrimidine catabolism: 6, 5
- Galactose metabolism: 6, 7
- Methionine and cysteine metabolism: 5, 7
- Respiration: 5, 9
- Citric acid cycle: 5, 4
- Squalene and cholesterol synthesis: 5, 5
- Vitamin B2 metabolism: 5, 5
- Nucleotide salvage pathway: 4, 4
- Drug metabolism: 4, 3
- Lysine metabolism: 4, 1
- Urea cycle: 4, 1
- Reactions with no subsystem: 3, 0
- Glutathione metabolism: 3, 3
- Terpenoid backbone biosynthesis: 3, 1
- Cholesterol metabolism: 3, 1
- Vitamin B6 metabolism: 3, 2
- Plant polysaccharide degradation: 3, 1
- Inositol phosphate metabolism: 3, 1
- Propanoate metabolism: 3, 5
- Glyoxylate and dicarboxylate metabolism: 3, 2
- ROS detoxification: 3, 5
- Benzoate degradation: 2, 2
- Butanoate metabolism: 2, 2
- Biotin metabolism: 2, 4
- Oxidative phosphorylation: 2, 1
- Glutamate metabolism: 2, 2
- tRNA Charging: 2, 1
- Unassigned: 2, 4
- Tyrosine metabolism: 2, 1
- Aminobenzoate degradation: 1, 0
- Tryptophan metabolism: 1, 1
- Transport: 1, 0
- N-glycan degradation: 1, 0
- Heparan sulfate degradation: 1, 2
- Tetrahydrobiopterin metabolism: 1, 1
- Miscellaneous: 1, 0
- N-glycan metabolism: 1, 0
- Biosynthesis of siderophore group nonribosomal peptides: 1, 2
- Aminophosphonate metabolism: 1, 1
- Lipoate metabolism: 1, 2
- Nucleotide sugar metabolism: 1, 1
- Others: 1, 1
- Sulfur metabolism: 1, 3

Biomass reaction biomass205: 0.0079397 10-Formyltetrahydrofolate + 0.0079397 2-Demethylmenaquinone 8 + 0.0079397 5-Methyltetrahydrofolate + 0.0079397 acyl carrier protein + 0.0018061 Peptidoglycan polymer (n subunits) + 0.0079397 Adenosylcobalamin + 0.0018061 Anteisoheptadecanoyllipoteichoic acid (n=24), linked, unsubstituted + 0.0018061 Anteisoheptadecanoyllipoteichoic acid (n=24), linked, N-acetyl-D-glucosamine + 0.0018061 Anteisoheptadecanoyllipoteichoic acid (n=24), linked, D-alanine substituted + 0.0018061 Anteisoheptadecanoyllipoteichoic acid (n=24), linked, glucose substituted + 0.26756 L-alanine + 0.0079397 S-Adenosyl-L-methionine + 0.1934 L-arginine + 0.14833 L-asparagine + 0.14833 L-aspartate + 41.2914 ATP + 0.0079397 calcium(2+) + 0.0079397 Chloride + 0.0085871 cardiolipin (tetraoctadecanoyl, n-C18:0) + 0.0085871 cardiolipin (14-methyl-hexadecanoyl, anteiso-C17) + 0.0085871 cardiolipin (15-methyl-hexadecanoyl, iso-C17) + 0.0079397 Coenzyme A + 0.0079397 Co2+ + 0.026124 CTP + 0.0079397 Cu2+ + 0.056954 L-cysteine + 0.013437 dATP + 0.013437 dCTP + 0.013437 dGTP + DNA replication + 0.013437 dTTP + 0.0079397 Flavin adenine dinucleotide oxidized + 0.0079397 Fe2+ + 0.0079397 Fe3+ + 0.26101 L-glutamine + 0.26101 L-glutamate + 0.40933 Glycine + 0.0018061 glycerol teichoic acid (n=45), linked, unsubstituted + 0.0018061 glycerol teichoic acid (n=45), linked, D-ala substituted + 0.0018061 glycerol teichoic acid (n=45), linked, glucose substituted + 0.0079397 Reduced glutathione + 0.042403 GTP + 37.16 Water + 0.081948 L-histidine + 0.0018061 Isoheptadecanoyllipoteichoic acid (n=24), linked, unsubstituted + 0.0018061 Isoheptadecanoyllipoteichoic acid (n=24), linked, N-acetyl-D-glucosamine + 0.0018061 Isoheptadecanoyllipoteichoic acid (n=24), linked, D-alanine substituted + 0.0018061 Isoheptadecanoyllipoteichoic acid (n=24), linked, glucose substituted + 0.27043 L-isoleucine + 0.0079397 potassium + 0.34746 L-leucine + 0.3237 L-lysine + 0.1135 L-methionine + 0.0079397 magnesium + 0.0079397 Mn2+ + 0.0079397 Menaquinone 8 + 0.0079397 Nicotinamide adenine dinucleotide + 0.0079397 Nicotinamide adenine dinucleotide phosphate + 0.0085871 phosphatidylethanolamine (dioctadecanoyl, n-C18:0) + 0.0085871 Phosphatidylethanolamine (14-methyl-hexadecanoyl, anteiso-C17) + 0.0085871 Phosphatidylethanolamine (15-methyl-hexadecanoyl, iso-C17) + 0.0085871 Phosphatidylglycerol (dioctadecanoyl, n-C18:0) + 0.0085871 Phosphatidylglycerol (14-methyl-hexadecanoyl, anteiso-C17) + 0.0085871 Phosphatidylglycerol (15-methyl-hexadecanoyl, iso-C17) + 0.17619 L-phenylalanine + 0.0079397 Protoheme + 0.16103 L-proline + Protein biosynthesis + 0.0079397 Putrescine + 0.0079397 Pyridoxal 5-phosphate + 0.0079397 Ubiquinone-8 + 0.0079397 Riboflavin + RNA transcription + 0.21675 L-serine + 0.0079397 Siroheme + 0.0079397 sulfate + 0.0079397 Spermidine + 0.0018061 Stearoyllipoteichoic acid (n=24), linked, unsubstituted + 0.0018061 Stearoyllipoteichoic acid (n=24), linked, N-acetyl-D-glucosamine + 0.0018061 Stearoyllipoteichoic acid (n=24), linked, D-alanine substituted + 0.0018061 Stearoyllipoteichoic acid (n=24), linked, glucose substituted + 0.0018061 minor teichoic acid (acetylgalactosamine glucose phosphate, n=30) + 0.0079397 5,6,7,8-Tetrahydrofolate + 0.0079397 Thiamine diphosphate + 0.18684 L-threonine + 0.054496 L-tryptophan + 0.11104 L-tyrosine + 0.0018061 Undecaprenyl diphosphate + 0.028225 UTP + 0.30772 L-valine + 0.0079397 Zinc => 0.0072242 Peptidoglycan polymer (n-1 subunits) + 41.257 ADP + 0.0079397 apoprotein + Produced biomass + 0.0079397 Cobinamide + 0.0079397 5,6-Dimethylbenzimidazole + 41.257 proton + 41.2491 hydrogenphosphate + 0.18489 Diphosphate